Biosynthesis of secondary metabolites - Nostoc sp. UHCC 0302 (part 1 of 2)
KEGG pathway nosz01110
Organism: Nostoc sp. UHCC 0302 (Prokaryotes > Bacteria > Cyanobacteriota > Nostoc)
Genes are placed on KEGG's reference pathway by orthology. The organism may not use every step.
Only part of this genome's gene assignments is listed here.
Class: Pathway map

[Lysine biosynthesis, DAP aminotransferase pathway, aspartate => lysine (module M00527, complete in this genome)]
1) L-Aspartate <=> 4-Phospho-L-aspartate. ATP + L-Aspartate <=> ADP + 4-Phospho-L-aspartate (R00480, EC 2.7.2.4). Catalysed by aspartate kinase: WKK05_26060.
2) 4-Phospho-L-aspartate <=> L-Aspartate 4-semialdehyde. Reaction R02291.
3) L-Aspartate 4-semialdehyde <=> (2S,4S)-4-Hydroxy-2,3,4,5-tetrahydrodipicolinate. L-Aspartate 4-semialdehyde + Pyruvate <=> (2S,4S)-4-Hydroxy-2,3,4,5-tetrahydrodipicolinate + H2O (R10147, EC 4.3.3.7). Catalysed by 4-hydroxy-tetrahydrodipicolinate synthase: dapA (WKK05_32070).
4) (2S,4S)-4-Hydroxy-2,3,4,5-tetrahydrodipicolinate <=> 2,3,4,5-Tetrahydrodipicolinate. 2,3,4,5-Tetrahydrodipicolinate + NAD+ + H2O <=> (2S,4S)-4-Hydroxy-2,3,4,5-tetrahydrodipicolinate + NADH + H+ (R04198, EC 1.17.1.8). Catalysed by 4-hydroxy-tetrahydrodipicolinate reductase: dapB (WKK05_23470). Alternatively: 2,3,4,5-Tetrahydrodipicolinate + NADP+ + H2O <=> (2S,4S)-4-Hydroxy-2,3,4,5-tetrahydrodipicolinate + NADPH + H+ (R04199, EC 1.17.1.8). Catalysed by 4-hydroxy-tetrahydrodipicolinate reductase: dapB.
5) 2,3,4,5-Tetrahydrodipicolinate <=> LL-2,6-Diaminoheptanedioate. Reaction R07613.
6) LL-2,6-Diaminoheptanedioate <=> meso-2,6-Diaminoheptanedioate (R02735, EC 5.1.1.7). Catalysed by diaminopimelate epimerase: dapF (WKK05_22530).
7) meso-2,6-Diaminoheptanedioate <=> L-Lysine. meso-2,6-Diaminoheptanedioate <=> L-Lysine + CO2 (R00451, EC 4.1.1.20). Catalysed by diaminopimelate decarboxylase: lysA (WKK05_32920).

[C5 isoprenoid biosynthesis, non-mevalonate pathway (module M00096, complete in this genome)]
1) D-Glyceraldehyde 3-phosphate + Pyruvate <=> 1-Deoxy-D-xylulose 5-phosphate. Reaction R05636.
2) 1-Deoxy-D-xylulose 5-phosphate <=> 2-C-Methyl-D-erythritol 4-phosphate. 2-C-Methyl-D-erythritol 4-phosphate + NADP+ <=> 1-Deoxy-D-xylulose 5-phosphate + NADPH + H+ (R05688, EC 1.1.1.267). Catalysed by 1-deoxy-D-xylulose-5-phosphate reductoisomerase: dxr (WKK05_20080).
3) 2-C-Methyl-D-erythritol 4-phosphate <=> 4-(Cytidine 5'-diphospho)-2-C-methyl-D-erythritol. Reaction R05633.
4) 4-(Cytidine 5'-diphospho)-2-C-methyl-D-erythritol <=> 2-Phospho-4-(cytidine 5'-diphospho)-2-C-methyl-D-erythritol. 4-(Cytidine 5'-diphospho)-2-C-methyl-D-erythritol + ATP <=> 2-Phospho-4-(cytidine 5'-diphospho)-2-C-methyl-D-erythritol + ADP (R05634, EC 2.7.1.148). Catalysed by 4-diphosphocytidyl-2-C-methyl-D-erythritol kinase: ispE (WKK05_16330).
5) 2-Phospho-4-(cytidine 5'-diphospho)-2-C-methyl-D-erythritol <=> 2-C-Methyl-D-erythritol 2,4-cyclodiphosphate. 2-Phospho-4-(cytidine 5'-diphospho)-2-C-methyl-D-erythritol <=> 2-C-Methyl-D-erythritol 2,4-cyclodiphosphate + CMP (R05637, EC 4.6.1.12). Catalysed by 2-C-methyl-D-erythritol 2,4-cyclodiphosphate synthase: ispF (WKK05_28585).
6) 2-C-Methyl-D-erythritol 2,4-cyclodiphosphate <=> 1-Hydroxy-2-methyl-2-butenyl 4-diphosphate. 2-C-Methyl-D-erythritol 2,4-cyclodiphosphate + 2 Reduced ferredoxin <=> 1-Hydroxy-2-methyl-2-butenyl 4-diphosphate + H2O + 2 Oxidized ferredoxin (R08689, EC 1.17.7.1). Catalysed by (E)-4-hydroxy-3-methylbut-2-enyl-diphosphate synthase: ispG (WKK05_33310). Alternatively: 1-Hydroxy-2-methyl-2-butenyl 4-diphosphate + H2O + Oxidized flavodoxin <=> 2-C-Methyl-D-erythritol 2,4-cyclodiphosphate + Reduced flavodoxin (R10859, EC 1.17.7.3). Catalysed by (E)-4-hydroxy-3-methylbut-2-enyl-diphosphate synthase: ispG.
7) 1-Hydroxy-2-methyl-2-butenyl 4-diphosphate <=> Isopentenyl diphosphate. Reaction R05884.
8) Isopentenyl diphosphate <=> Dimethylallyl diphosphate (R01123, EC 5.3.3.2). Catalysed by isopentenyl-diphosphate Delta-isomerase: fni (WKK05_06630).

[Trehalose biosynthesis, D-glucose-1P => trehalose (module M00565, complete in this genome)]
1) D-Glucose 1-phosphate <=> ADP-glucose. Reaction R00948.
2) ADP-glucose <=> Amylose. ADP-glucose + Amylose <=> ADP + Amylose (R02421, EC 2.4.1.21). Catalysed by starch synthase: glgA (WKK05_06880), glgA (WKK05_30470).
3) Amylose <=> Starch (R02110, EC 2.4.1.18). Catalysed by 1,4-alpha-glucan branching enzyme: glgB (WKK05_07145).
4) Starch <=> Maltodextrin. Starch + n H2O <=> (n+1) Maltodextrin (R11261, EC 3.2.1.68). Catalysed by isoamylase: glgX (WKK05_09635).
5) Maltodextrin <=> 1-alpha-D-[(1->4)-alpha-D-Glucosyl](n-1)-alpha-D-glucopyranoside (R01824, EC 5.4.99.15). Catalysed by (1->4)-alpha-D-glucan 1-alpha-D-glucosylmutase: treY (WKK05_30590).
6) 1-alpha-D-[(1->4)-alpha-D-Glucosyl](n-1)-alpha-D-glucopyranoside <=> alpha,alpha-Trehalose. 1-alpha-D-[(1->4)-alpha-D-Glucosyl](n-1)-alpha-D-glucopyranoside + H2O <=> alpha,alpha-Trehalose + Maltodextrin (R11256, EC 3.2.1.141). Catalysed by maltooligosyltrehalose trehalohydrolase: treZ (WKK05_30595).

[Tryptophan biosynthesis, chorismate => tryptophan (module M00023, complete in this genome)]
1) Chorismate <=> Anthranilate. Chorismate + Ammonia <=> Anthranilate + Pyruvate + H2O (R00985, EC 4.1.3.27). Catalysed by anthranilate synthase component I: trpE (WKK05_22940). Alternatively: Chorismate + L-Glutamine <=> Anthranilate + Pyruvate + L-Glutamate (R00986, EC 4.1.3.27). Catalysed by anthranilate synthase component I: trpE.
2) Anthranilate <=> N-(5-Phospho-D-ribosyl)anthranilate. Reaction R01073.
3) N-(5-Phospho-D-ribosyl)anthranilate <=> 1-(2-Carboxyphenylamino)-1-deoxy-D-ribulose 5-phosphate. Reaction R03509.
4) 1-(2-Carboxyphenylamino)-1-deoxy-D-ribulose 5-phosphate <=> Indoleglycerol phosphate. 1-(2-Carboxyphenylamino)-1-deoxy-D-ribulose 5-phosphate <=> Indoleglycerol phosphate + CO2 + H2O (R03508, EC 4.1.1.48). Catalysed by indole-3-glycerol phosphate synthase: trpC (WKK05_14900).
5) Indoleglycerol phosphate <=> L-Tryptophan. L-Serine + Indoleglycerol phosphate <=> L-Tryptophan + D-Glyceraldehyde 3-phosphate + H2O (R02722, EC 4.2.1.20). Catalysed by tryptophan synthase alpha chain: trpA (WKK05_05890), trpA (WKK05_19315).

[Leucine biosynthesis, 2-oxoisovalerate => 2-oxoisocaproate (module M00432, complete in this genome)]
1) 3-Methyl-2-oxobutanoic acid + Acetyl-CoA <=> alpha-Isopropylmalate. alpha-Isopropylmalate + CoA <=> Acetyl-CoA + 3-Methyl-2-oxobutanoic acid + H2O (R01213, EC 2.3.3.13). Catalysed by 2-isopropylmalate synthase: cimA (WKK05_25465).
2) alpha-Isopropylmalate <=> (2R,3S)-3-Isopropylmalate. alpha-Isopropylmalate <=> 2-Isopropylmaleate + H2O (R03968, EC 4.2.1.33). Catalysed by 3-isopropylmalate/(R)-2-methylmalate dehydratase large subunit: leuC (WKK05_31280); 3-isopropylmalate/(R)-2-methylmalate dehydratase small subunit: leuD (WKK05_31285). Then: (2R,3S)-3-Isopropylmalate <=> 2-Isopropylmaleate + H2O (R04001, EC 4.2.1.33). Catalysed by 3-isopropylmalate/(R)-2-methylmalate dehydratase large subunit: leuC; 3-isopropylmalate/(R)-2-methylmalate dehydratase small subunit: leuD.
3) (2R,3S)-3-Isopropylmalate => 4-Methyl-2-oxopentanoate. (2R,3S)-3-Isopropylmalate + NAD+ <=> (2S)-2-Isopropyl-3-oxosuccinate + NADH + H+ (R04426, EC 1.1.1.85). Catalysed by 3-isopropylmalate dehydrogenase: leuB (WKK05_35750). Then: 4-Methyl-2-oxopentanoate + CO2 <=> (2S)-2-Isopropyl-3-oxosuccinate (R01652). Non-enzymatic.

[Ornithine-ammonia cycle (module M00978, complete in this genome)]
1) Ammonia <=> L-Glutamine. ATP + L-Glutamate + Ammonia <=> ADP + Orthophosphate + L-Glutamine (R00253, EC 6.3.1.2). Catalysed by glutamine synthetase: glnA (WKK05_29715).
2) L-Glutamine <=> Carbamoyl phosphate. 2 ATP + L-Glutamine + HCO3- + H2O <=> 2 ADP + Orthophosphate + L-Glutamate + Carbamoyl phosphate (R00575, EC 6.3.5.5). Catalysed by carbamoyl-phosphate synthase large subunit: carB (WKK05_28830); carbamoyl-phosphate synthase small subunit: carA (WKK05_18280).
3) Carbamoyl phosphate <=> L-Citrulline. Carbamoyl phosphate + L-Ornithine <=> Orthophosphate + L-Citrulline (R01398, EC 2.1.3.3). Catalysed by ornithine carbamoyltransferase: argF (WKK05_26615).
4) L-Citrulline <=> N-(L-Arginino)succinate. Reaction R01954.
5) N-(L-Arginino)succinate <=> L-Arginine. N-(L-Arginino)succinate <=> Fumarate + L-Arginine (R01086, EC 4.3.2.1). Catalysed by argininosuccinate lyase: argH (WKK05_28565).
6) L-Arginine <=> CO2 + Ammonia. Reaction R13308.

[C10-C20 isoprenoid biosynthesis, bacteria (module M00364, complete in this genome)]
1) Dimethylallyl diphosphate + Isopentenyl diphosphate <=> Geranyl diphosphate. Dimethylallyl diphosphate + Isopentenyl diphosphate <=> Diphosphate + Geranyl diphosphate (R01658, EC 2.5.1.1). Catalysed by geranylgeranyl diphosphate synthase, type II: crtE (WKK05_06245).
2) Geranyl diphosphate + Isopentenyl diphosphate <=> trans,trans-Farnesyl diphosphate. Geranyl diphosphate + Isopentenyl diphosphate <=> Diphosphate + trans,trans-Farnesyl diphosphate (R02003, EC 2.5.1.10). Catalysed by geranylgeranyl diphosphate synthase, type II: crtE.
3) trans,trans-Farnesyl diphosphate + Isopentenyl diphosphate <=> Geranylgeranyl diphosphate. trans,trans-Farnesyl diphosphate + Isopentenyl diphosphate <=> Diphosphate + Geranylgeranyl diphosphate (R02061, EC 2.5.1.29). Catalysed by geranylgeranyl diphosphate synthase, type II: crtE.

[Cysteine biosynthesis, serine => cysteine (module M00021, complete in this genome)]
1) L-Serine <=> O-Acetyl-L-serine. L-Serine + Acetyl-CoA <=> O-Acetyl-L-serine + CoA (R00586, EC 2.3.1.30). Catalysed by serine O-acetyltransferase: cysE (WKK05_00870), cysE (WKK05_21570), cysE (WKK05_35435).
2) O-Acetyl-L-serine + Hydrogen sulfide <=> L-Cysteine. O-Acetyl-L-serine + Hydrogen sulfide <=> L-Cysteine + Acetate (R00897, EC 2.5.1.47). Catalysed by cysteine synthase: cysK (WKK05_21970).

[Zeaxanthin biosynthesis, lycopene => beta-carotene => zeaxanthin (module M01045, complete in this genome)]
1) Lycopene <=> gamma-Carotene. Reaction R05341.
2) gamma-Carotene <=> beta-Carotene. Reaction R03824.
3) beta-Carotene <=> beta-Cryptoxanthin. beta-Carotene + 2 Reduced ferredoxin + H+ + Oxygen <=> beta-Cryptoxanthin + 2 Oxidized ferredoxin + H2O (R07558, EC 1.14.13.-). Catalysed by beta-carotene hydroxylase: crtR (WKK05_31970).
4) beta-Cryptoxanthin <=> Zeaxanthin. beta-Cryptoxanthin + 2 Reduced ferredoxin + H+ + Oxygen <=> Zeaxanthin + 2 Oxidized ferredoxin + H2O (R07559, EC 1.14.13.-). Catalysed by beta-carotene hydroxylase: crtR.

[Valine/isoleucine biosynthesis, pyruvate => valine / 2-oxobutanoate => isoleucine (module M00019, partly present)]
1) Pyruvate <=> (S)-2-Acetolactate. (S)-2-Acetolactate + CO2 <=> 2 Pyruvate (R00226, EC 2.2.1.6). Catalysed by acetolactate synthase I/III small subunit: ilvN (WKK05_27765).
2) (S)-2-Acetolactate <=> 3-Hydroxy-3-methyl-2-oxobutanoic acid (R05071, EC 1.1.1.86). Catalysed by ketol-acid reductoisomerase: ilvC (WKK05_24225).
3) 3-Hydroxy-3-methyl-2-oxobutanoic acid <=> (R)-2,3-Dihydroxy-3-methylbutanoate. (R)-2,3-Dihydroxy-3-methylbutanoate + NADP+ <=> 3-Hydroxy-3-methyl-2-oxobutanoic acid + NADPH + H+ (R04440, EC 1.1.1.86). Catalysed by ketol-acid reductoisomerase: ilvC.
Alternative to steps 2-3: (S)-2-Acetolactate => (R)-2,3-Dihydroxy-3-methylbutanoate. (R)-2,3-Dihydroxy-3-methylbutanoate + NADP+ <=> (S)-2-Acetolactate + NADPH + H+ (R04439, EC 1.1.1.86). Catalysed by ketol-acid reductoisomerase: ilvC.
4) (R)-2,3-Dihydroxy-3-methylbutanoate <=> 3-Methyl-2-oxobutanoic acid. (R)-2,3-Dihydroxy-3-methylbutanoate <=> 3-Methyl-2-oxobutanoic acid + H2O (R04441, EC 4.2.1.9). Catalysed by dihydroxy-acid dehydratase: ilvD (WKK05_30345).
5) 3-Methyl-2-oxobutanoic acid <=> L-Valine. Reaction R01214.
6) New starting compound: 2-Oxobutanoate <=> (S)-2-Aceto-2-hydroxybutanoate. Pyruvate + 2-Oxobutanoate <=> (S)-2-Aceto-2-hydroxybutanoate + CO2 (R08648, EC 2.2.1.6). Catalysed by acetolactate synthase I/III small subunit: ilvN.
7) (S)-2-Aceto-2-hydroxybutanoate <=> (R)-3-Hydroxy-3-methyl-2-oxopentanoate (R05069, EC 1.1.1.86). Catalysed by ketol-acid reductoisomerase: ilvC.
8) (R)-3-Hydroxy-3-methyl-2-oxopentanoate <=> (R)-2,3-Dihydroxy-3-methylpentanoate. (R)-2,3-Dihydroxy-3-methylpentanoate + NADP+ <=> (R)-3-Hydroxy-3-methyl-2-oxopentanoate + NADPH + H+ (R05068, EC 1.1.1.86). Catalysed by ketol-acid reductoisomerase: ilvC.
9) (R)-2,3-Dihydroxy-3-methylpentanoate <=> (S)-3-Methyl-2-oxopentanoic acid. (R)-2,3-Dihydroxy-3-methylpentanoate <=> (S)-3-Methyl-2-oxopentanoic acid + H2O (R05070, EC 4.2.1.9). Catalysed by dihydroxy-acid dehydratase: ilvD.
10) (S)-3-Methyl-2-oxopentanoic acid <=> L-Isoleucine. Reaction R02199.

[Heme biosynthesis, plants and bacteria, glutamate => heme (module M00121, partly present)]
1) L-Glutamate <=> L-Glutamyl-tRNA(Glu). tRNA(Glu) + L-Glutamate + ATP <=> L-Glutamyl-tRNA(Glu) + Diphosphate + AMP (R05578, EC 6.1.1.17). Catalysed by glutamyl-tRNA synthetase: gltX (WKK05_01465).
2) L-Glutamyl-tRNA(Glu) <=> (S)-4-Amino-5-oxopentanoate. Reaction R04109.
3) (S)-4-Amino-5-oxopentanoate <=> 5-Aminolevulinate. Reaction R02272.
4) 5-Aminolevulinate <=> Porphobilinogen. 2 5-Aminolevulinate <=> Porphobilinogen + 2 H2O (R00036, EC 4.2.1.24). Catalysed by porphobilinogen synthase: hemB (WKK05_23335).
5) Porphobilinogen <=> Hydroxymethylbilane. 4 Porphobilinogen + H2O <=> Hydroxymethylbilane + 4 Ammonia (R00084, EC 2.5.1.61). Catalysed by hydroxymethylbilane synthase: hemC (WKK05_30465).
6) Hydroxymethylbilane <=> Uroporphyrinogen III. Reaction R03165.
7) Uroporphyrinogen III <=> Coproporphyrinogen III. Uroporphyrinogen III <=> Coproporphyrinogen III + 4 CO2 (R03197, EC 4.1.1.37). Catalysed by uroporphyrinogen decarboxylase: hemE (WKK05_07940).
8) Coproporphyrinogen III <=> Protoporphyrinogen IX. Coproporphyrinogen III + Oxygen <=> Protoporphyrinogen IX + 2 CO2 + 2 H2O (R03220, EC 1.3.3.3). Catalysed by coproporphyrinogen III oxidase: hemF (WKK05_18500). Alternatively: Coproporphyrinogen III + 2 S-Adenosyl-L-methionine <=> Protoporphyrinogen IX + 2 CO2 + 2 L-Methionine + 2 5'-Deoxyadenosine (R06895, EC 1.3.98.3). Catalysed by oxygen-independent coproporphyrinogen III oxidase: hemN (WKK05_10270).
9) Protoporphyrinogen IX => Protoporphyrin. Protoporphyrinogen IX + 3 Acceptor <=> Protoporphyrin + 3 Reduced acceptor (R12605, EC 1.3.99.-). Catalysed by protoporphyrinogen IX oxidase: hemJ (WKK05_30835).
10) Protoporphyrin <=> Heme. Protoporphyrin + Fe2+ <=> Heme + 2 H+ (R00310, EC 4.98.1.1). Catalysed by protoporphyrin/coproporphyrin ferrochelatase: hemH (WKK05_04945).

[Histidine biosynthesis, PRPP => histidine (module M00026, partly present)]
1) 5-Phospho-alpha-D-ribose 1-diphosphate <=> 1-(5-Phospho-D-ribosyl)-ATP. 1-(5-Phospho-D-ribosyl)-ATP + Diphosphate <=> ATP + 5-Phospho-alpha-D-ribose 1-diphosphate (R01071, EC 2.4.2.17). Catalysed by ATP phosphoribosyltransferase: hisG (WKK05_34590).
2) 1-(5-Phospho-D-ribosyl)-ATP <=> Phosphoribosyl-AMP. 1-(5-Phospho-D-ribosyl)-ATP + H2O <=> Phosphoribosyl-AMP + Diphosphate (R04035, EC 3.6.1.31). Catalysed by phosphoribosyl-AMP cyclohydrolase / phosphoribosyl-ATP pyrophosphohydrolase: hisIE (WKK05_09500).
3) Phosphoribosyl-AMP <=> 5-(5-Phospho-D-ribosylaminoformimino)-1-(5-phosphoribosyl)-imidazole-4-carboxamide. Phosphoribosyl-AMP + H2O <=> 5-(5-Phospho-D-ribosylaminoformimino)-1-(5-phosphoribosyl)-imidazole-4-carboxamide (R04037, EC 3.5.4.19). Catalysed by phosphoribosyl-AMP cyclohydrolase / phosphoribosyl-ATP pyrophosphohydrolase: hisIE.
4) 5-(5-Phospho-D-ribosylaminoformimino)-1-(5-phosphoribosyl)-imidazole-4-carboxamide <=> N-(5'-Phospho-D-1'-ribulosylformimino)-5-amino-1-(5''-phospho-D-ribosyl)-4-imidazolecarboxamide. Reaction R04640.
5) N-(5'-Phospho-D-1'-ribulosylformimino)-5-amino-1-(5''-phospho-D-ribosyl)-4-imidazolecarboxamide <=> D-erythro-1-(Imidazol-4-yl)glycerol 3-phosphate. N-(5'-Phospho-D-1'-ribulosylformimino)-5-amino-1-(5''-phospho-D-ribosyl)-4-imidazolecarboxamide + L-Glutamine <=> D-erythro-1-(Imidazol-4-yl)glycerol 3-phosphate + 1-(5'-Phosphoribosyl)-5-amino-4-imidazolecarboxamide + L-Glutamate (R04558, EC 4.3.2.10). Catalysed by imidazole glycerol-phosphate synthase subunit HisF: hisF (WKK05_22975); imidazole glycerol-phosphate synthase subunit HisH: hisH (WKK05_29650).
6) D-erythro-1-(Imidazol-4-yl)glycerol 3-phosphate <=> 3-(Imidazol-4-yl)-2-oxopropyl phosphate. Reaction R03457.
7) 3-(Imidazol-4-yl)-2-oxopropyl phosphate <=> L-Histidinol phosphate. Reaction R03243.
8) L-Histidinol phosphate <=> L-Histidinol. Reaction R03013.
9) L-Histidinol <=> L-Histidinal. L-Histidinol + NAD+ <=> L-Histidinal + NADH + H+ (R03012, EC 1.1.1.23). Catalysed by histidinol dehydrogenase: hisD (WKK05_20420).
10) L-Histidinal <=> L-Histidine. L-Histidinal + H2O + NAD+ <=> L-Histidine + NADH + H+ (R01163, EC 1.1.1.23). Catalysed by histidinol dehydrogenase: hisD.

[Shikimate pathway, phosphoenolpyruvate + erythrose-4P => chorismate (module M00022, partly present)]
1) Phosphoenolpyruvate + D-Erythrose 4-phosphate <=> 2-Dehydro-3-deoxy-D-arabino-heptonate 7-phosphate. Phosphoenolpyruvate + D-Erythrose 4-phosphate + H2O <=> 2-Dehydro-3-deoxy-D-arabino-heptonate 7-phosphate + Orthophosphate (R01826, EC 2.5.1.54). Catalysed by 3-deoxy-7-phosphoheptulonate synthase: aroF (WKK05_05875), aroF (WKK05_17100).
2) 2-Dehydro-3-deoxy-D-arabino-heptonate 7-phosphate <=> 3-Dehydroquinate. Reaction R03083.
3) 3-Dehydroquinate <=> 3-Dehydroshikimate. 3-Dehydroquinate <=> 3-Dehydroshikimate + H2O (R03084, EC 4.2.1.10). Catalysed by 3-dehydroquinate dehydratase II: aroQ (WKK05_00130).
4) 3-Dehydroshikimate <=> Shikimate. Reaction R02413.
5) Shikimate <=> Shikimate 3-phosphate. Reaction R02412.
6) Shikimate 3-phosphate <=> 5-O-(1-Carboxyvinyl)-3-phosphoshikimate. Phosphoenolpyruvate + Shikimate 3-phosphate <=> Orthophosphate + 5-O-(1-Carboxyvinyl)-3-phosphoshikimate (R03460, EC 2.5.1.19). Catalysed by 3-phosphoshikimate 1-carboxyvinyltransferase: aroA (WKK05_04895).
7) 5-O-(1-Carboxyvinyl)-3-phosphoshikimate <=> Chorismate. 5-O-(1-Carboxyvinyl)-3-phosphoshikimate <=> Chorismate + Orthophosphate (R01714, EC 4.2.3.5). Catalysed by chorismate synthase: aroC (WKK05_35490).

[Threonine biosynthesis, aspartate => homoserine => threonine (module M00018, partly present)]
1) L-Aspartate <=> 4-Phospho-L-aspartate. Reaction R00480 (WKK05_26060), as in step 1 of module M00527.
2) 4-Phospho-L-aspartate <=> L-Aspartate 4-semialdehyde. Reaction R02291.
3) L-Aspartate 4-semialdehyde <=> L-Homoserine. Reaction R01773 or R01775.
4) L-Homoserine <=> O-Phospho-L-homoserine. ATP + L-Homoserine <=> ADP + O-Phospho-L-homoserine (R01771, EC 2.7.1.39). Catalysed by homoserine kinase: thrB (WKK05_22895).
5) O-Phospho-L-homoserine <=> L-Threonine. O-Phospho-L-homoserine + H2O <=> L-Threonine + Orthophosphate (R01466, EC 4.2.3.1). Catalysed by threonine synthase: thrC (WKK05_01105), thrC (WKK05_17290).

[Further reactions]
15-cis-Phytoene <=> 15,9'-dicis-Phytofluene. 15-cis-Phytoene + Plastoquinone <=> 15,9'-dicis-Phytofluene + Plastoquinol (R09653, EC 1.3.5.5). Catalysed by 15-cis-phytoene desaturase: pds (WKK05_19520).
15,9'-dicis-Phytofluene <=> 9,15,9'-tricis-zeta-Carotene. 15,9'-dicis-Phytofluene + Plastoquinone <=> 9,15,9'-tricis-zeta-Carotene + Plastoquinol (R09654, EC 1.3.5.5). Catalysed by 15-cis-phytoene desaturase: pds.
9,9'-dicis-zeta-Carotene <=> 7,9,9'-tricis-Neurosporene. 9,9'-dicis-zeta-Carotene + Quinone <=> 7,9,9'-tricis-Neurosporene + Hydroquinone (R09656, EC 1.3.5.6). Catalysed by zeta-carotene desaturase: zds (WKK05_21085).
7,9,9'-tricis-Neurosporene <=> 7,9,7',9'-tetracis-Lycopene. 7,9,9'-tricis-Neurosporene + Quinone <=> 7,9,7',9'-tetracis-Lycopene + Hydroquinone (R09658, EC 1.3.5.6). Catalysed by zeta-carotene desaturase: zds.
7,9,7',9'-tetracis-Lycopene <=> Lycopene (R07512, EC 5.2.1.13). Catalysed by prolycopene isomerase: crtH (WKK05_35780).
all-trans-Phytofluene <=> all-trans-zeta-Carotene. all-trans-Phytofluene + Acceptor <=> all-trans-zeta-Carotene + Reduced acceptor (R04787, EC 1.3.5.5). Catalysed by 15-cis-phytoene desaturase: pds.
all-trans-zeta-Carotene <=> all-trans-Neurosporene. all-trans-zeta-Carotene + Reduced acceptor + Oxygen <=> all-trans-Neurosporene + 2 H2O + Acceptor (R04798, EC 1.3.5.6). Catalysed by zeta-carotene desaturase: zds.
all-trans-Neurosporene <=> Lycopene. all-trans-Neurosporene + Reduced acceptor + Oxygen <=> Lycopene + Acceptor + 2 H2O (R04800, EC 1.3.5.6). Catalysed by zeta-carotene desaturase: zds.
2-Succinylbenzoyl-CoA <=> 1,4-Dihydroxy-2-naphthoyl-CoA. 2-Succinylbenzoyl-CoA <=> 1,4-Dihydroxy-2-naphthoyl-CoA + H2O (R07263, EC 4.1.3.36). Catalysed by naphthoate synthase: menB (WKK05_23675).
1,4-Dihydroxy-2-naphthoyl-CoA <=> 1,4-Dihydroxy-2-naphthoate. 1,4-Dihydroxy-2-naphthoyl-CoA + H2O <=> 1,4-Dihydroxy-2-naphthoate + CoA (R07262, EC 3.1.2.28). Catalysed by 1,4-dihydroxy-2-naphthoyl-CoA hydrolase: WKK05_00330.
2-Carboxy-1,4-naphthoquinone + Phytyl diphosphate <=> 2-Phytyl-1,4-naphthoquinone. Phytyl diphosphate + 2-Carboxy-1,4-naphthoquinone <=> 2-Phytyl-1,4-naphthoquinone + Diphosphate + CO2 (R12255, EC 2.5.1.130). Catalysed by 2-carboxy-1,4-naphthoquinone phytyltransferase: menA (WKK05_00345).
Demethylphylloquinol <=> Phylloquinol. Demethylphylloquinol + S-Adenosyl-L-methionine <=> Phylloquinol + S-Adenosyl-L-homocysteine (R04994, EC 2.1.1.329). Catalysed by demethylphylloquinol methyltransferase: ubiE (WKK05_00165).
Glycolate + Oxygen <=> Glyoxylate + Hydrogen peroxide (R00475, EC 1.1.3.15). Catalysed by glycolate dehydrogenase FAD-linked subunit: glcD (WKK05_24810).
Glycine <=> L-Serine. 5,10-Methylenetetrahydrofolate + Glycine + H2O <=> Tetrahydrofolate + L-Serine (R00945, EC 2.1.2.1). Catalysed by glycine hydroxymethyltransferase: glyA (WKK05_18450).
Glycine <=> Ammonia. Glycine + Tetrahydrofolate + NAD+ <=> 5,10-Methylenetetrahydrofolate + Ammonia + CO2 + NADH + H+ (R01221, EC 1.4.1.27). Catalysed by glycine cleavage system P protein (glycine dehydrogenase): gcvP (WKK05_23960); dihydrolipoyl dehydrogenase: lpdA (WKK05_14905); glycine cleavage system T protein (aminomethyltransferase): gcvT (WKK05_23950); glycine cleavage system H protein: gcvH (WKK05_23955).
GTP <=> 2,5-Diamino-6-(5-phospho-D-ribosylamino)pyrimidin-4(3H)-one. GTP + 4 H2O <=> Formate + 2,5-Diamino-6-(5-phospho-D-ribosylamino)pyrimidin-4(3H)-one + 2 Orthophosphate (R00425, EC 3.5.4.25). Catalysed by 3,4-dihydroxy 2-butanone 4-phosphate synthase / GTP cyclohydrolase II: ribBA (WKK05_29085).
